# Caprolactam degradation - Acinetobacter sp. DUT-2
KEGG pathway acw00930
Organism: Acinetobacter sp. DUT-2 (Prokaryotes > Bacteria > other Gammaproteobacteria > Acinetobacter)
Derived from the reference map by orthology, which does not show that the pathway is active here.
Only part of this genome's gene assignments is listed here.
Class: Metabolism > Xenobiotics biodegradation and metabolism

## Reactions
  epsilon-Caprolactone => 6-Hydroxyhexanoic acid. epsilon-Caprolactone + H2O <=> 6-Hydroxyhexanoic acid (R03751, EC 3.1.1.83). Catalysed by epsilon-lactone hydrolase: A0J50_11920.
  5-Carboxy-2-pentenoyl-CoA => (3S)-3-Hydroxyadipyl-CoA. 5-Carboxy-2-pentenoyl-CoA + H2O <=> (3S)-3-Hydroxyadipyl-CoA (R06942, EC 4.2.1.17). Catalysed by enoyl-CoA hydratase: A0J50_10890, A0J50_17150; 3-hydroxyacyl-CoA dehydrogenase / enoyl-CoA hydratase / 3-hydroxybutyryl-CoA epimerase: A0J50_02955; 3-hydroxyacyl-CoA dehydrogenase / enoyl-CoA hydratase / 3-hydroxybutyryl-CoA epimerase / enoyl-CoA isomerase: fadB (A0J50_15980).
  (3S)-3-Hydroxyadipyl-CoA => 3-Oxoadipyl-CoA. (3S)-3-Hydroxyadipyl-CoA + NAD+ <=> 3-Oxoadipyl-CoA + NADH + H+ (R06941, EC 1.1.1.35). Catalysed by 3-hydroxyacyl-CoA dehydrogenase / enoyl-CoA hydratase / 3-hydroxybutyryl-CoA epimerase: A0J50_02955; 3-hydroxyacyl-CoA dehydrogenase / enoyl-CoA hydratase / 3-hydroxybutyryl-CoA epimerase / enoyl-CoA isomerase: fadB.
  Cyclohexane => Cyclohexanol. Cyclohexane + Oxygen + NADH + H+ <=> Cyclohexanol + NAD+ + H2O (R06945, EC 1.14.15.3). Catalysed by alkane 1-monooxygenase: A0J50_09295.
